Reactions with no subsystem in Achromobacter xylosoxidans
Subsystem of Achromobacter xylosoxidans GCA_023703405.1 (cristalzucsd/Achromobacter_xylosoxidans), a genome-scale metabolic model of Achromobacter xylosoxidans. It holds 19 reactions and 9 genes.

reaction | equation | compartment | EC | gene rule | PMID
Superoxide dismutase | 2 H+ + 2 Superoxide anion -> O2 + Hydrogen peroxide | periplasm | 1.15.1.1 | G_MCM2574144__46__1 or G_MCM2574144__46__1 or G_MCM2572497__46__1 or G_MCM2571579__46__1 | -
Aminopeptidase | H2O + L alanylglycine <-> L-Alanine + Glycine | cytoplasm | - | - | -
E. coli biomass objective function (iML1515) - core - with 75.37 GAM estimate | 0.000714625 10-Formyltetrahydrofolate [cytoplasm] + 0.000714625 Pyridoxal 5'-phosphate [cytoplasm] + 0.000492846 Two disacharide linked murein units, tripeptide crosslinked tetrapeptide (A2pm->D-ala) (middle of chain) [periplasm] + 0.192098 L-Threonine [cytoplasm] + 0.000714625 Reduced glutathione [cytoplasm] + 0.000714625 Thiamine diphosphate [cytoplasm] + 0.000255337 Nickel [cytoplasm] + 0.000546247 Manganese [cytoplasm] + 2.24322e-05 Molybdopterin guanine dinucleotide [cytoplasm] + 0.000714625 Siroheme [cytoplasm] + 0.279582 L-Serine [cytoplasm] + 0.176177 CTP [cytoplasm] + 0.000894083 Acetyl-CoA [cytoplasm] + 0.237993 L-Arginine [cytoplasm] + 0.315858 L-Aspartate [cytoplasm] + 0.00109567 Two linked disacharide tripeptide murein units (uncrosslinked, middle of chain) [periplasm] + 0.000714625 5-Methyltetrahydrofolate [cytoplasm] + 0.00586762 Nicotinamide adenine dinucleotide [cytoplasm] + 0.00685773 Magnesium [cytoplasm] + 0.438244 L-Methionine [cytoplasm] + 0.010287 Ammonium [cytoplasm] + 0.000714625 Chorismate [cytoplasm] + 0.000269566 Zinc [cytoplasm] + 0.000714625 Ubiquinol-8 [cytoplasm] + 0.550902 L-Tyrosine [cytoplasm] + 0.0116256 L-Cysteine [cytoplasm] + 0.000714625 S-Adenosyl-L-methionine [cytoplasm] + 0.280834 L-Tryptophan [cytoplasm] + 0.111063 L-Lysine [cytoplasm] + 75.4606 ATP [cytoplasm] + 0.000714625 5,6,7,8-Tetrahydrofolate [cytoplasm] + 0.0197853 DTTP [cytoplasm] + 0.126409 Phosphatidylethanolamine (dihexadecanoyl, n-C16:0) [periplasm] + 0.0303372 Phosphatidylglycerol (dihexadecanoyl, n-C16:0) [periplasm] + 0.302691 Glycogen [cytoplasm] + 0.0417704 DCTP [cytoplasm] + 0.00842653 Cardiolipin (tetrahexadecanoyl, n-C16:0) [periplasm] + 0.000282021 Cardiolipin (tetraoctadec-11-enoyl, n-C18:1) [periplasm] + 0.00423127 Phosphatidylethanolamine (dioctadec-11-enoyl, n-C18:1) [periplasm] + 1.97629e-05 Co2+ [cytoplasm] + 0.0834495 UTP [cytoplasm] + 0.154303 Potassium [cytoplasm] + 0.00530832 Fe2+ [cytoplasm] + 0.0197611 DATP [cytoplasm] + 0.00143246 Nicotinamide adenine dinucleotide phosphate [cytoplasm] + 0.169985 L-Glutamate [cytoplasm] + 0.385286 L-Isoleucine [cytoplasm] + 0.000714625 Heme O [cytoplasm] + 0.00438347 Two linked disacharide tetrapeptide murein units (uncrosslinked, middle of chain) [periplasm] + 0.0839953 L-Glutamine [cytoplasm] + 0.00101551 Phosphatidylglycerol (dioctadec-11-enoyl, n-C18:1) [periplasm] + 0.00617235 Iron (Fe3+) [cytoplasm] + 2.24322e-05 Molybdopterin cytosine dinucleotide [cytoplasm] + 0.166992 L-Alanine [cytoplasm] + 0.537977 L-Phenylalanine [cytoplasm] + 0.000714625 5,10-Methylenetetrahydrofolate [cytoplasm] + 0.000560476 Copper [cytoplasm] + 0.000176253 Undecaprenyl diphosphate [cytoplasm] + 0.0152015 KDO(2)-lipid IV(A) [extracellular] + 70.457 H2O [cytoplasm] + 0.00411464 Calcium [cytoplasm] + 0.0813022 Glycine [cytoplasm] + 9.93425e-05 Malonyl CoA [cytoplasm] + 0.00443805 Two disacharide linked murein units, tetrapeptide corsslinked tetrapeptide (A2pm->D-ala) (middle of chain) [periplasm] + 0.00411464 Chloride [cytoplasm] + 0.00802618 Phosphatidylethanolamine (dihexadec-9enoyl, n-C16:1) [periplasm] + 0.00822014 L-Histidine [cytoplasm] + 2.05534e-05 [2Fe-2S] iron-sulfur cluster [cytoplasm] + 0.000714625 Riboflavin [cytoplasm] + 0.00192628 Phosphatidylglycerol (dihexadec-9-enoyl, n-C16:1) [periplasm] + 0.00342926 Sulfate [cytoplasm] + 0.106617 Putrescine [cytoplasm] + 0.17603 GTP [cytoplasm] + 6.4092e-06 Biotin [cytoplasm] + 0.000714625 Protoheme [cytoplasm] + 0.00107354 Nicotinamide adenine dinucleotide phosphate - reduced [cytoplasm] + 0.241178 L-Valine [cytoplasm] + 0.319096 L-Proline [cytoplasm] + 5.53361e-06 Molybdate [cytoplasm] + 0.000205534 [4Fe-4S] iron-sulfur cluster [cytoplasm] + 0.000144207 Nicotinamide adenine dinucleotide - reduced [cytoplasm] + 0.00184585 Coenzyme A [cytoplasm] + 0.192098 L-Asparagine [cytoplasm] + 0.315858 L-Leucine [cytoplasm] + 0.00054824 Three disacharide linked murein units (tetrapeptide crosslinked tetrapeptide (A2pm->D-ala) & tetrapeptide corsslinked tetrapeptide (A2pm->D-ala)) (middle of chain) [periplasm] + 0.0417354 DGTP [cytoplasm] + 0.000714625 Flavin adenine dinucleotide oxidized [cytoplasm] + 0.000314051 Succinyl-CoA [cytoplasm] + 0.000535079 Cardiolipin (tetrahexadec-9-enoyl, n-C16:1) [periplasm] -> 75.3772 H+ [cytoplasm] + 75.3772 ADP [cytoplasm] + 75.3741 Phosphate [cytoplasm] + 0.642056 Diphosphate [cytoplasm] | several | - | - | -
Aminopeptidase | H2O + Ala Gln <-> L-Glutamine + L-Alanine | cytoplasm | - | - | -
Aminopeptidase | H2O + Ala L glu L <-> L-Glutamate + L-Alanine | cytoplasm | - | - | -
Aminopeptidase | H2O + Ala His <-> L-Alanine + L-Histidine | cytoplasm | - | - | -
Aminopeptidase | H2O + Ala Leu <-> L-Alanine + L-Leucine | cytoplasm | - | - | -
Aminopeptidase | H2O + Ala L Thr L <-> L-Threonine + L-Alanine | cytoplasm | - | - | -
Aminopeptidase | H2O + Met L ala L <-> L-Methionine + L-Alanine | cytoplasm | - | - | -
E. coli biomass objective function (iML1515) - WT - with 75.37 GAM estimate | 0.000223 10-Formyltetrahydrofolate [cytoplasm] + 0.000223 Pyridoxal 5'-phosphate [cytoplasm] + 0.000605 Two disacharide linked murein units, tripeptide crosslinked tetrapeptide (A2pm->D-ala) (middle of chain) [periplasm] + 0.246506 L-Threonine [cytoplasm] + 0.000223 Adenosylcobalamin [cytoplasm] + 0.000223 Reduced glutathione [cytoplasm] + 0.000223 Thiamine diphosphate [cytoplasm] + 0.000307 Nickel [cytoplasm] + 0.000658 Manganese [cytoplasm] + 7e-06 Molybdopterin guanine dinucleotide [cytoplasm] + 0.000223 Siroheme [cytoplasm] + 0.209684 L-Serine [cytoplasm] + 0.129799 CTP [cytoplasm] + 0.000279 Acetyl-CoA [cytoplasm] + 0.28742 L-Arginine [cytoplasm] + 0.234232 L-Aspartate [cytoplasm] + 0.001345 Two linked disacharide tripeptide murein units (uncrosslinked, middle of chain) [periplasm] + 0.000223 5-Methyltetrahydrofolate [cytoplasm] + 0.001787 Nicotinamide adenine dinucleotide [cytoplasm] + 0.008253 Magnesium [cytoplasm] + 0.149336 L-Methionine [cytoplasm] + 0.012379 Ammonium [cytoplasm] + 0.000223 Chorismate [cytoplasm] + 0.000324 Zinc [cytoplasm] + 0.000223 Ubiquinol-8 [cytoplasm] + 0.133993 L-Tyrosine [cytoplasm] + 0.088988 L-Cysteine [cytoplasm] + 0.000223 S-Adenosyl-L-methionine [cytoplasm] + 0.055234 L-Tryptophan [cytoplasm] + 0.333448 L-Lysine [cytoplasm] + 75.5522 ATP [cytoplasm] + 0.000223 5,6,7,8-Tetrahydrofolate [cytoplasm] + 0.024805 DTTP [cytoplasm] + 0.044164 Phosphatidylethanolamine (dihexadecanoyl, n-C16:0) [periplasm] + 0.010599 Phosphatidylglycerol (dihexadecanoyl, n-C16:0) [periplasm] + 0.154187 Glycogen [cytoplasm] + 0.025612 DCTP [cytoplasm] + 0.002944 Cardiolipin (tetrahexadecanoyl, n-C16:0) [periplasm] + 0.00118 Cardiolipin (tetraoctadec-11-enoyl, n-C18:1) [periplasm] + 0.008151 Core oligosaccharide lipid A [extracellular] + 0.017704 Phosphatidylethanolamine (dioctadec-11-enoyl, n-C18:1) [periplasm] + 2.4e-05 Co2+ [cytoplasm] + 0.140101 UTP [cytoplasm] + 0.18569 Potassium [cytoplasm] + 0.006388 Fe2+ [cytoplasm] + 0.024805 DATP [cytoplasm] + 0.000112 Nicotinamide adenine dinucleotide phosphate [cytoplasm] + 0.255712 L-Glutamate [cytoplasm] + 0.006744 Spermidine [cytoplasm] + 0.282306 L-Isoleucine [cytoplasm] + 0.000223 Heme O [cytoplasm] + 0.005381 Two linked disacharide tetrapeptide murein units (uncrosslinked, middle of chain) [periplasm] + 0.255712 L-Glutamine [cytoplasm] + 0.004249 Phosphatidylglycerol (dioctadec-11-enoyl, n-C18:1) [periplasm] + 0.007428 Iron (Fe3+) [cytoplasm] + 7e-06 Molybdopterin cytosine dinucleotide [cytoplasm] + 0.499149 L-Alanine [cytoplasm] + 0.180021 L-Phenylalanine [cytoplasm] + 0.000223 5,10-Methylenetetrahydrofolate [cytoplasm] + 0.000223 2-Demethylmenaquinol 8 [cytoplasm] + 0.000674 Copper [cytoplasm] + 3e-06 Lipoate (protein bound) [cytoplasm] + 5.5e-05 Undecaprenyl diphosphate [cytoplasm] + 70.0288 H2O [cytoplasm] + 0.004952 Calcium [cytoplasm] + 0.595297 Glycine [cytoplasm] + 3.1e-05 Malonyl CoA [cytoplasm] + 0.005448 Two disacharide linked murein units, tetrapeptide corsslinked tetrapeptide (A2pm->D-ala) (middle of chain) [periplasm] + 0.000223 Menaquinol 8 [cytoplasm] + 0.004952 Chloride [cytoplasm] + 0.03435 Phosphatidylethanolamine (dihexadec-9enoyl, n-C16:1) [periplasm] + 0.092056 L-Histidine [cytoplasm] + 2.5e-05 [2Fe-2S] iron-sulfur cluster [cytoplasm] + 0.000223 Riboflavin [cytoplasm] + 0.008244 Phosphatidylglycerol (dihexadec-9-enoyl, n-C16:1) [periplasm] + 0.004126 Sulfate [cytoplasm] + 0.03327 Putrescine [cytoplasm] + 0.209121 GTP [cytoplasm] + 2e-06 Biotin [cytoplasm] + 0.000223 Protoheme [cytoplasm] + 0.000335 Nicotinamide adenine dinucleotide phosphate - reduced [cytoplasm] + 0.411184 L-Valine [cytoplasm] + 0.214798 L-Proline [cytoplasm] + 7e-06 Molybdate [cytoplasm] + 0.000248 [4Fe-4S] iron-sulfur cluster [cytoplasm] + 4.5e-05 Nicotinamide adenine dinucleotide - reduced [cytoplasm] + 0.000168 Coenzyme A [cytoplasm] + 0.234232 L-Asparagine [cytoplasm] + 0.437778 L-Leucine [cytoplasm] + 0.000223 Enterochelin [cytoplasm] + 0.000673 Three disacharide linked murein units (tetrapeptide crosslinked tetrapeptide (A2pm->D-ala) & tetrapeptide corsslinked tetrapeptide (A2pm->D-ala)) (middle of chain) [periplasm] + 0.025612 DGTP [cytoplasm] + 0.000223 Flavin adenine dinucleotide oxidized [cytoplasm] + 9.8e-05 Succinyl-CoA [cytoplasm] + 0.00229 Cardiolipin (tetrahexadec-9-enoyl, n-C16:1) [periplasm] -> 75.3772 H+ [cytoplasm] + 75.3772 ADP [cytoplasm] + 75.3732 Phosphate [cytoplasm] + 0.749831 Diphosphate [cytoplasm] | several | - | - | -
Aminopeptidase | H2O + Gly Met <-> L-Methionine + Glycine | cytoplasm | - | - | -
Aminopeptidase | H2O + Gly Gln <-> L-Glutamine + Glycine | cytoplasm | - | - | -
Glutaredoxin reductase | 2 Reduced glutathione + Glutaredoxin (oxidized) -> Glutaredoxin (reduced) + Oxidized glutathione | cytoplasm | 1.8.4.2 | G_MCM2570075__46__1 | -
DsbD reductase | Fused thiol:disulfide interchange protein (oxidized) + Reduced thioredoxin -> Fused thiol:disulfide interchange protein (reduced) + Oxidized thioredoxin | cytoplasm | - | G_MCM2573698__46__1 and G_MCM2570075__46__1 | -
NADH peroxidase | H+ + Hydrogen peroxide + Nicotinamide adenine dinucleotide - reduced -> Nicotinamide adenine dinucleotide + 2 H2O | cytoplasm | 1.11.1.1 | G_MCM2571808__46__1 | -
DsbG:glutathione thiotransferase | Periplasmic disulfide isomerase/thiol-disulphide oxidase (oxidized) + 2 Reduced glutathione -> Oxidized glutathione + Periplasmic disulfide isomerase/thiol-disulphide oxidase (reduced) | periplasm | - | G_MCM2574351__46__1 | -
DsbC:glutathione thiotransferase | Protein disulfide isomerase II (oxidized) + 2 Reduced glutathione -> Protein disulfide isomerase II (reduced) + Oxidized glutathione | periplasm | - | G_MCM2575387__46__1 | -
Pyruvate oximation | Pyruvate + H+ + Hydroxylamine -> H2O + Pyruvic oxime | periplasm | - | none (spontaneous) | -
Pyruvic oxime dioxygenase | O2 + Pyruvic oxime -> Pyruvate + 2 H+ + Nitrite | periplasm | - | G_MCM2570702__46__1 | -

Genes: G_MCM2574144__46__1, G_MCM2572497__46__1, G_MCM2571579__46__1, G_MCM2570075__46__1, G_MCM2573698__46__1, G_MCM2571808__46__1, G_MCM2574351__46__1, G_MCM2570702__46__1, G_MCM2575387__46__1